# Ribosome - Sphingobacterium sp. ML3W
KEGG pathway sht03010
Organism: Sphingobacterium sp. ML3W (Prokaryotes > Bacteria > Bacteroidota > Sphingobacterium)
The steps and any description are KEGG's general ones. This genome's genes are matched to them by orthology.
Class: Genetic Information Processing > Translation

[Genes]
- KO02_00535: 16S ribosomal RNA [K01977]
- KO02_02875: 16S ribosomal RNA [K01977]
- KO02_04210: 16S ribosomal RNA [K01977]
- KO02_05405: 16S ribosomal RNA [K01977]
- KO02_14415: 16S ribosomal RNA [K01977]
- KO02_19325: 16S ribosomal RNA [K01977]
- KO02_23485: 16S ribosomal RNA [K01977]
- KO02_23510: 16S ribosomal RNA [K01977]
- KO02_00520: 23S ribosomal RNA [K01980]
- KO02_02890: 23S ribosomal RNA [K01980]
- KO02_04225: 23S ribosomal RNA [K01980]
- KO02_05420: 23S ribosomal RNA [K01980]
- KO02_14400: 23S ribosomal RNA [K01980]
- KO02_19310: 23S ribosomal RNA [K01980]
- KO02_23470: 23S ribosomal RNA [K01980]
- KO02_23495: 23S ribosomal RNA [K01980]
- KO02_00515: 5S ribosomal RNA [K01985]
- KO02_02895: 5S ribosomal RNA [K01985]
- KO02_04230: 5S ribosomal RNA [K01985]
- KO02_05425: 5S ribosomal RNA [K01985]
- KO02_14395: 5S ribosomal RNA [K01985]
- KO02_19305: 5S ribosomal RNA [K01985]
- KO02_23460: 5S ribosomal RNA [K01985]
- KO02_23465: 5S ribosomal RNA [K01985]
- KO02_23490: 5S ribosomal RNA [K01985]
- KO02_04645: 30S ribosomal protein S1 [K02945]
- KO02_18845: 30S ribosomal protein S2 [K02967]
- KO02_02360: 30S ribosomal protein S3 [K02982]
- KO02_02460: 30S ribosomal protein S4 [K02986]
- KO02_02415: 30S ribosomal protein S5 [K02988]
- KO02_07155: 30S ribosomal protein S6 [K02990]
- KO02_17180: 30S ribosomal protein S7 [K02992]
- KO02_02400: 30S ribosomal protein S8 [K02994]
- KO02_18840: 30S ribosomal protein S9 [K02996]
- KO02_17190: 30S ribosomal protein S10 [K02946]
- KO02_02455: 30S ribosomal protein S11 [K02948]
- KO02_17175: 30S ribosomal protein S12 [K02950]
- KO02_02450: 30S ribosomal protein S13 [K02952]
- KO02_02395: 30S ribosomal protein S14 [K02954]
- KO02_03335: 30S ribosomal protein S15 [K02956]
- rpsP (KO02_20760): 30S ribosomal protein S16 [K02959]
- KO02_02375: 30S ribosomal protein S17 [K02961]
- KO02_07150: 30S ribosomal protein S18 [K02963]
- KO02_02350: 30S ribosomal protein S19 [K02965]
- KO02_04320: 30S ribosomal protein S20 [K02968]
- KO02_10985: 30S ribosomal protein S21 [K02970]
- KO02_04185: 50S ribosomal protein L1 [K02863]
- rplB (KO02_02345): 50S ribosomal protein L2 [K02886]
- KO02_02330: 50S ribosomal protein L3 [K02906]
- KO02_02335: 50S ribosomal protein L4 [K02926]
- KO02_02390: 50S ribosomal protein L5 [K02931]
- KO02_02405: 50S ribosomal protein L6 [K02933]
- KO02_07145: 50S ribosomal protein L9 [K02939]
- KO02_04190: 50S ribosomal protein L10 [K02864]
- KO02_04180: 50S ribosomal protein L11 [K02867]
- KO02_04195: 50S ribosomal protein L7/L12 [K02935]
- KO02_18835: 50S ribosomal protein L13 [K02871]
- KO02_02380: 50S ribosomal protein L14 [K02874]
- KO02_02425: 50S ribosomal protein L15 [K02876]
- KO02_02365: 50S ribosomal protein L16 [K02878]
- KO02_02470: 50S ribosomal protein L17 [K02879]
- KO02_02410: 50S ribosomal protein L18 [K02881]
- KO02_18290: 50S ribosomal protein L19 [K02884]
- KO02_07090: 50S ribosomal protein L20 [K02887]
- KO02_06235: 50S ribosomal protein L21 [K02888]
- KO02_02355: 50S ribosomal protein L22 [K02890]
- KO02_02340: 50S ribosomal protein L23 [K02892]
- KO02_02385: 50S ribosomal protein L24 [K02895]
- KO02_19555: 50S ribosomal protein L25 [K02897]
- KO02_06240: 50S ribosomal protein L27 [K02899]
- KO02_01075: 50S ribosomal protein L28 [K02902]
- KO02_02370: 50S ribosomal protein L29 [K02904]
- KO02_02420: 50S ribosomal protein L30 [K02907]
- KO02_05830: 50S ribosomal protein L31 type B [K02909]
- KO02_03990: 50S ribosomal protein L32 [K02911]
- KO02_01080: 50S ribosomal protein L33 [K02913]
- KO02_07085: 50S ribosomal protein L35 [K02916]
- KO02_02445: 50S ribosomal protein L36 [K02919]
